One subsystem of 1263003.0 (lanl/friendlyNets), a genome-scale metabolic model of Firmicutes bacterium CAG:129: 6 reactions and 6 genes.
The model file names no subsystems; reactions are grouped by the subsystem or pathway that their identifiers have in BiGG, VMH, KEGG or MetaCyc, so a group may be only a fragment of its pathway.

reaction | equation | compartment | EC | gene rule | PMID
L-histidine ammonia-lyase (urocanate-forming) | L-Histidine => Urocanate + NH3 | cytosol | 4.3.1.3 | CCZ46791.1 | -
4,5-Dihydro-4-oxo-5-imidazolepropanoate hydro-lyase | H+ + 4-Imidazolone-5-propanoate <=> H2O + Urocanate | cytosol | 4.2.1.49 | CCZ46396.1 | -
L-Histidinol-phosphate phosphohydrolase | L-histidinol-phosphate + H2O => L-Histidinol + Phosphate | cytosol | 3.1.3.15 | CCZ45769.1 | -
4-imidazolone-5-propanoate amidohydrolase | 4-Imidazolone-5-propanoate + H2O + H+ => N-Formimino-L-glutamate | cytosol | 3.5.2.7 | CCZ46397.1 | -
5-Formiminotetrahydrofolate:L-glutamate N-formiminotransferase | L-Glutamate + 5-Formiminotetrahydrofolate <=> Tetrahydrofolate + N-Formimino-L-glutamate | cytosol | 2.1.2.5 | CCZ46394.1 or CCZ46394.1 | -
N-Formimino-L-glutamate formiminohydrolase | Formamide + L-Glutamate => H2O + N-Formimino-L-glutamate | cytosol | 3.5.3.8 | CCZ45783.1 | -

Genes: CCZ46791.1, CCZ45769.1, CCZ46397.1, CCZ45783.1, CCZ46396.1, CCZ46394.1

Subsystem: Histidine metabolism